One subsystem of lane122s000607_bin.2.p (franciscozorrilla/soil_auxo), a genome-scale metabolic model of an organism or community that the file does not name: 5 reactions and 3 genes.
The model file names no subsystems; reactions are grouped by the subsystem or pathway that their identifiers have in BiGG, VMH, KEGG or MetaCyc, so a group may be only a fragment of its pathway.

1. 4 hydroxyphenylacetate 3 monooxygenase FADH2, EC 1.14.14.9
   4-Hydroxyphenylacetate + Flavin adenine dinucleotide reduced + O2 -> 3-4-Dihydroxyphenylacetate + Flavin adenine dinucleotide oxidized + H2O  (cytosol)

2. 3 4 dihydroxyphenylacetate 2 3 dioxygenase, EC 1.13.11.15
   3-4-Dihydroxyphenylacetate + O2 -> 2-Hydroxy-5-carboxymethylmuconate-Semialdehyde + H+  (cytosol)
   Genes: NODE_64_length_3724_cov_2_100082_5

3. 4 carboxy 2 hydroxymuconate 6 semialdehyde dehydrogenase, EC 1.1.1.312, 1.2.1.60
   2-Hydroxy-5-carboxymethylmuconate-Semialdehyde + H2O + Nicotinamide adenine dinucleotide -> 5-Carboxymethyl-2-hydroxymuconate + 2 H+ + Nicotinamide adenine dinucleotide - reduced  (cytosol)
   Genes: NODE_64_length_3724_cov_2_100082_3

4. 5 carboxymethyl 2 hydroxymuconate delta isomerase, EC 5.3.3.10
   5-Carboxymethyl-2-hydroxymuconate -> 5-Carboxy-2-oxohept-3-enedioate  (cytosol)

5. 5 carboxy 2 oxohept 3 enedioate decarboxylation
   5-Carboxy-2-oxohept-3-enedioate + H+ -> 2-Hydroxyhepta-2-4-dienedioate + CO2  (cytosol)
   Genes: NODE_210_length_2456_cov_1_163094_1

Subsystem: 4 hydroxyphenylacetate catabolism